Reactions with no subsystem in an organism or community that the file does not name (part 2 of 3)
Subsystem of S9_minglc_871_04-11-2021 (andreas-wagner-uzh/community-assembly-2022), a genome-scale metabolic model of an organism or community that the file does not name. It holds 740 reactions.

227. Acyl-(acyl carrier protein):phosphate acyltransferase (C18:0) (ijo1366_ACPPAT180)
   Phosphate + H+ + Octadecanoyl-ACP (n-C18:0ACP) → ACP + Octadecanoyl-phosphate (n-C18:0)  (cytosol)

228. ijo1366_ECOLI_335_AACPS2
   ATP + ACP + Tetradecenoate (n-C14:1) → PPi + AMP + Cis-tetradec-7-enoyl-[acyl-carrier protein] (n-C14:1)  (cytosol)

229. ijo1366_ECOLI_884_3OAS161
   H+ + Malonyl-acyl-carrierprotein- + Cis-tetradec-7-enoyl-[acyl-carrier protein] (n-C14:1) → 3-oxo-cis-palm-9-eoyl-[acyl-carrier protein] + CO2 + ACP  (cytosol)

230. ijo1366_ECOLI_224_3OAR161
   3-oxo-cis-palm-9-eoyl-[acyl-carrier protein] + NADPH + H+ → (R)-3-hydroxy-cis-palm-9-eoyl-[acyl-carrier protein] + NADP  (cytosol)

231. ijo1366_ECOLI_191_3HAD161
   (R)-3-hydroxy-cis-palm-9-eoyl-[acyl-carrier protein] → H2O + Trans-3-cis-9-palmitoleoyl-[acyl-carrier protein]  (cytosol)

232. ijo1366_ECOLI_898_EAR161x
   NADH + H+ + Trans-3-cis-9-palmitoleoyl-[acyl-carrier protein] → NAD + Cis-hexadec-9-enoyl-[acyl-carrier protein] (n-C16:1)  (cytosol)

233. ijo1366_ECOLI_836_G3PAT161
   Glycerol-3-phosphate + Cis-hexadec-9-enoyl-[acyl-carrier protein] (n-C16:1) → 1-hexadec-9-enoyl-sn-glycerol 3-phosphate + ACP  (cytosol)

234. ijo1366_ECOLI_56_AGPAT161
   1-hexadec-9-enoyl-sn-glycerol 3-phosphate + Cis-hexadec-9-enoyl-[acyl-carrier protein] (n-C16:1) → ACP + 1,2-dihexadec-9-enoyl-sn-glycerol 3-phosphate  (cytosol)

235. ijo1366_ECOLI_328_AACPS7
   ATP + ACP + ddca → PPi + AMP + ddcaACP  (cytosol)

236. ijo1366_ECOLI_679_EDTXS1
   ddcaACP + kdo2lipid4 → ACP + kdo2lipid4L  (cytosol)

237. ijo1366_ECOLI_336_MCOATA
   Malonyl-CoA + ACP ⇌ CoA + Malonyl-acyl-carrierprotein-  (cytosol)

238. 3-Oxo-pimeloyl-[ACP] methyl ester synthase (ijo1366_OPMEACPS)
   H+ + Malonyl-acyl-carrierprotein- + Glutaryl-[acyl-carrier protein] methyl ester → CO2 + ACP + 3-Oxo-pimeloyl-[acyl-carrier protein] methyl ester  (cytosol)

239. 3-Oxo-pimeloyl-[ACP] methyl ester reductase (ijo1366_OPMEACPR)
   NADPH + H+ + 3-Oxo-pimeloyl-[acyl-carrier protein] methyl ester → NADP + 3-Hydroxypimeloyl-[acyl-carrier protein] methyl ester  (cytosol)

240. 3-Oxo-pimeloyl-[ACP] methyl ester dehydratase (ijo1366_OPMEACPD)
   3-Hydroxypimeloyl-[acyl-carrier protein] methyl ester → H2O + Enoylpimeloyl-[acyl-carrier protein] methyl ester  (cytosol)

241. Enoylpimeloyl-[ACP] methyl ester reductase (ijo1366_EPMEACPR)
   NADPH + H+ + Enoylpimeloyl-[acyl-carrier protein] methyl ester → NADP + Pimeloyl-[acyl-carrier protein] methyl ester  (cytosol)

242. Pimeloyl-[ACP] methyl ester esterase (ijo1366_PMEACPE)
   H2O + Pimeloyl-[acyl-carrier protein] methyl ester → meoh + Pimeloyl-[acyl-carrier protein]  (cytosol)

243. 8-amino-7-oxononanoate synthase (ijo1366_AOXSr2)
   L-Alanine + Pimeloyl-[acyl-carrier protein] → CO2 + ACP + 8aonn  (cytosol)

244. ijo1366_ECOLI_281_AMAOTr
   S-Adenosyl-L-methionine + 8aonn ⇌ dann + amob  (cytosol)

245. ijo1366_ECOLI_453_DBTS
   ATP + CO2 + dann → ADP + Phosphate + 3 H+ + dtbt  (cytosol)

246. ECOLI_395_BTS4
   S-Adenosyl-L-methionine + S + dtbt → L-Methionine + H+ + btn + dad-5  (cytosol)

247. ijo1366_ECOLI_526_METAT
   H2O + ATP + L-Methionine → Phosphate + PPi + S-Adenosyl-L-methionine  (cytosol)

248. ijo1366_ECOLI_396_ADMDC
   S-Adenosyl-L-methionine + H+ → CO2 + ametam  (cytosol)

249. S-Adenosyl-L-methionine:dimethyl-sulfide S-methyltransferase (R02572)
   S-Adenosyl-L-methionine + H+ + dms ⇌ S-Adenosyl-homocysteine + Trimethylsulfonium  (cytosol)

250. precorrin-6Y C5,15-methyltransferase (decarboxylating) (R05813)
   2 S-Adenosyl-L-methionine + Cobalt-precorrin 6B ⇌ CO2 + 2 S-Adenosyl-homocysteine + Cobalt-precorrin 8  (cytosol)

251. ijo1366_ECOLI_11_UPP3MT
   2 S-Adenosyl-L-methionine + UroporphyrinogenIII → 2 S-Adenosyl-homocysteine + H+ + dscl  (cytosol)

252. ijo1366_ECOLI_710_SHCHD2
   NAD + dscl → NADH + H+ + scl  (cytosol)

253. ijo1366_ECOLI_755_SHCHF
   Fe2+ + scl → 3 H+ + Siroheme  (cytosol)

254. Tyrosine lyase (ijo1366_TYRL)
   NADPH + S-Adenosyl-L-methionine + L-Tyrosine → NADP + L-Methionine + H+ + 4crsol + dad-5 + dhgly  (cytosol)

255. Methionine oxidation 2 (spontaneous) (ijo1366_METOX2s)
   H2O2 + L-Methionine → H2O + L-methionine-R-sulfoxide; C15998  (cytosol)

256. ijo1366_ECOLI_663_5DOAN
   H2O + dad-5 → 5'-deoxyribose + Adenine  (cytosol)

257. Thiazole phosphate synthesis (ijo1366_THZPSN3)
   ATP + NADPH + H+ + dxyl5p + dhgly + IscS with bound sulfur → 2 H2O + NADP + CO2 + PPi + AMP + 4mpetz + IscS sulfur acceptor protein  (cytosol)

258. ijo1366_ECOLI_152_TMPPP
   H+ + 4mpetz + 2mahmp → PPi + thmmp  (cytosol)

259. ijo1366_ECOLI_564_TMPK
   ATP + thmmp → ADP + TPP  (cytosol)

260. ISC Cysteine desulfuration (ijo1366_ICYSDS)
   L-Cysteine + IscS sulfur acceptor protein → L-Alanine + IscS with bound sulfur  (cytosol)

261. ijo1366_ECOLI_384_ALATA_L2
   Pyridoxal phosphate + L-Alanine → Pyruvate + pyam5p  (cytosol)

262. CTP:pyruvate O2-phosphotransferase (R00572)
   Pyruvate + CTP ⇌ Phosphoenolpyruvate + cdp  (cytosol)

263. ijo1366_ECOLI_1118_PSCVT
   Phosphoenolpyruvate + skm5p ⇌ Phosphate + 3psme  (cytosol)

264. ijo1366_ECOLI_244_CHORS
   3psme → Phosphate + chor  (cytosol)

265. ijo1366_ECOLI_622_ICHORS
   chor ⇌ ichor  (cytosol)

266. ECOLI_1055_SHCHCS2
   ichor + C05816 → Pyruvate + TPP + 2shchc  (cytosol)

267. ijo1366_ECOLI_445_DHDPS
   Pyruvate + aspsa → 2 H2O + H+ + 23dhdp  (cytosol)

268. ijo1366_ECOLI_68_DHDPRy
   NADPH + H+ + 23dhdp → NADP + thdp  (cytosol)

269. 2-Acetolactate pyruvate-lyase (carboxylating) (R03050)
   Pyruvate + 2-Hydroxyethyl-ThPP → TPP + ALCTT  (cytosol)

270. (S)-2-Acetolactate pyruvate-lyase (carboxylating) (R04672)
   Pyruvate + 2-Hydroxyethyl-ThPP → TPP + alac-S  (cytosol)

271. ijo1366_ECOLI_159_ACHBS
   Pyruvate + H+ + 2-Oxobutyrate → CO2 + 2ahbut  (cytosol)

272. ijo1366_ECOLI_123_KARA2
   NADPH + H+ + 2ahbut ⇌ NADP + 23dhmp  (cytosol)

273. ijo1366_ECOLI_71_DHAD2
   23dhmp → H2O + 3mop  (cytosol)

274. Valine:(S)-3-methyl-2-oxopentanoate aminotransferase (R02200)
   L-Valine + 3mop ⇌ 3mob + L-Isoleucine  (cytosol)

275. ijo1366_ECOLI_377_VALTA
   2-Oxoglutarate + L-Valine ⇌ L-Glutamate + 3mob  (cytosol)

276. ijo1366_ECOLI_372_PHETA1
   2-Oxoglutarate + L-Phenylalanine ⇌ L-Glutamate + phpyr  (cytosol)

277. ijo1366_ECOLI_504_GLUTRS
   ATP + L-Glutamate + trnaglu → PPi + AMP + glutrna  (cytosol)

278. ijo1366_ECOLI_829_GLUTRR
   NADPH + H+ + glutrna → NADP + trnaglu + glu1sa  (cytosol)

279. ijo1366_ECOLI_826_G1SAT
   glu1sa ⇌ 5aop  (cytosol)

280. ijo1366_ECOLI_3_PPBNGS
   2 5aop → 2 H2O + H+ + ppbng  (cytosol)

281. ijo1366_ECOLI_934_HMBS
   H2O + 4 ppbng → Hydroxymethylbilane + 4 NH3  (cytosol)

282. ijo1366_ECOLI_1048_UPP3S
   Hydroxymethylbilane → H2O + UroporphyrinogenIII  (cytosol)

283. ijo1366_ECOLI_39_UPPDC1
   4 H+ + UroporphyrinogenIII → 4 CO2 + cpppg3  (cytosol)

284. ijo1366_ECOLI_635_CPPPGO
   O2 + 2 H+ + cpppg3 → 2 H2O + 2 CO2 + pppg9  (cytosol)

285. ijo1366_ECOLI_2_PPPGO
   1.5 O2 + pppg9 → 3 H2O + ppp9  (cytosol)

286. ijo1366_ECOLI_754_FCLT
   Fe2+ + ppp9 → Heme + 2 H+  (cytosol)

287. ijo1366_ECOLI_6_CPPPGO2
   2 S-Adenosyl-L-methionine + cpppg3 → 2 CO2 + 2 L-Methionine + pppg9 + 2 dad-5  (cytosol)

288. ijo1366_ECOLI_820_GLUR
   glu-D ⇌ L-Glutamate  (cytosol)

289. ijo1366_ECOLI_257_LEUTAi
   L-Glutamate + 4mop → 2-Oxoglutarate + L-Leucine  (cytosol)

290. ijo1366_ECOLI_824_OHPBAT
   L-Glutamate + ohpb ⇌ 2-Oxoglutarate + 4-(Phosphonooxy)-threonine  (cytosol)

291. L-Glutamate:oxygen oxidoreductase (deaminating) (R00250)
   H2O + O2 + L-Glutamate ⇌ NH3 + 2-Oxoglutarate + H2O2  (cytosol)

292. ijo1366_ECOLI_366_ASPTA
   2-Oxoglutarate + L-Aspartate ⇌ L-Glutamate + Oxaloacetate  (cytosol)

293. ijo1366_ECOLI_823_HSTPT
   L-Glutamate + imacp → 2-Oxoglutarate + hisp  (cytosol)

294. ijo1366_ECOLI_1057_ICDHyr
   NADP + icit ⇌ NADPH + CO2 + 2-Oxoglutarate  (cytosol)

295. ijo1366_ECOLI_376_TYRTA
   2-Oxoglutarate + L-Tyrosine ⇌ L-Glutamate + p-hydroxyphenylpyruvate  (cytosol)

296. ijo1366_ECOLI_471_DHFS
   ATP + L-Glutamate + dhpt → ADP + Phosphate + H+ + dhf  (cytosol)

297. ijo1366_ECOLI_713_TDPAGTA
   L-Glutamate + dtdp4d6dg → 2-Oxoglutarate + dtdp4addg  (cytosol)

298. 2-Oxoglutarate:NADP+ 2-oxidoreductase (CoA-succinylating) (R00265)
   NADP + CoA + 2-Oxoglutarate ⇌ NADPH + CO2 + H+ + Succinyl-CoA  (cytosol)

299. ijo1366_ECOLI_425_AST
   L-Arginine + Succinyl-CoA → CoA + H+ + N2-Succinyl-L-arginine  (cytosol)

300. Succinyl-CoA:citramalate CoA-transferase (R02956)
   Succinyl-CoA + Citramalate ⇌ Succinate + Citramalyl-CoA  (cytosol)

301. ijo1366_ECOLI_1124_PPCSCT
   Succinate + Propionyl-CoA → Succinyl-CoA + ppa  (cytosol)

302. ijo1366_ECOLI_459_ACCOAL
   ATP + CoA + ppa → ADP + Phosphate + Propionyl-CoA  (cytosol)

303. ijo1366_ECOLI_1130_SUCDi
   Succinate + Q → fum + QH2  (cytosol)

304. ijo1366_ECOLI_73_ADSL2r
   25aics ⇌ fum + aicar  (cytosol)

305. ijo1366_ECOLI_772_FUM
   H2O + fum ⇌ L-Malate  (cytosol)

306. Malate oxidase (ijo1366_MOX)
   O2 + L-Malate ⇌ H2O2 + Oxaloacetate  (cytosol)

307. L-aspartate:NAD+ oxidoreductase (deaminating) (R07164)
   H2O + NAD + L-Aspartate ⇌ NADH + NH3 + Oxaloacetate + H+  (cytosol)

308. ijo1366_ECOLI_302_CS
   H2O + Acetyl-CoA + Oxaloacetate → CoA + H+ + Citrate  (cytosol)

309. L-aspartate:NADP+ oxidoreductase (deaminating) (R07165)
   H2O + NADP + L-Aspartate ⇌ NADPH + NH3 + Oxaloacetate + H+  (cytosol)

310. ijo1366_ECOLI_1077_MDH3
   L-Malate + mql7 → Oxaloacetate + Menaquinol  (cytosol)

311. ijo1366_ECOLI_438_ASPO5
   L-Aspartate + fum → Succinate + H+ + iasp  (cytosol)

312. 5-formyluracil,2-oxoglutarate:oxygen oxidoreductase (R08611)
   O2 + 2-Oxoglutarate + 5-Formyluracil ⇌ CO2 + Succinate + Uracil 5-carboxylate  (cytosol)

313. ijo1366_ECOLI_688_QULNS
   Glycerone-phosphate + iasp → 2 H2O + Phosphate + quln  (cytosol)

314. ijo1366_ECOLI_33_NNDPR
   2 H+ + PRPP + quln → CO2 + PPi + Nicotinate ribonucleotide  (cytosol)

315. ijo1366_ECOLI_519_NNATr
   ATP + H+ + Nicotinate ribonucleotide ⇌ PPi + dnad  (cytosol)

316. ijo1366_ECOLI_472_NADS1
   ATP + dnad + NH3 → NAD + PPi + AMP + H+  (cytosol)

317. ijo1366_ECOLI_42_AICART
   10-Formyltetrahydrofolate + aicar ⇌ Tetrahydrofolate + fprica  (cytosol)

318. ijo1366_ECOLI_832_GLYCL
   NAD + Glycine + Tetrahydrofolate → NADH + CO2 + 5-10-Methylenetetrahydrofolate + NH3  (cytosol)

319. ijo1366_ECOLI_721_TMDS
   5-10-Methylenetetrahydrofolate + dump → dtmp + dhf  (cytosol)

320. ADP:thymidine 5'-phosphotransferase (R01568)
   ADP + thymd ⇌ AMP + dtmp  (cytosol)

321. ijo1366_ECOLI_476_DTMPK
   ATP + dtmp ⇌ ADP + dTDP  (cytosol)

322. ijo1366_ECOLI_475_NDPK4
   ATP + dTDP ⇌ ADP + TTP  (cytosol)

323. ATP:thymidine 5'-phosphotransferase (R01571)
   AMP + thymd ⇌ adn + dtmp  (cytosol)

324. ijo1366_ECOLI_221_MOHMT
   H2O + 3mob + 5-10-Methylenetetrahydrofolate → Tetrahydrofolate + 2dhp  (cytosol)

325. ijo1366_ECOLI_43_GARFT
   10-Formyltetrahydrofolate + gar ⇌ H+ + Tetrahydrofolate + fgam  (cytosol)

326. ijo1366_ECOLI_1146_GHMT2r
   L-Serine + Tetrahydrofolate ⇌ H2O + Glycine + 5-10-Methylenetetrahydrofolate  (cytosol)

327. ijo1366_ECOLI_506_PRAGSr
   ATP + Glycine + 5-Phosphoribosylamine ⇌ ADP + Phosphate + H+ + gar  (cytosol)

328. ijo1366_ECOLI_487_GART
   ATP + for + gar → ADP + Phosphate + H+ + fgam  (cytosol)

329. ijo1366_ECOLI_484_PRFGS
   H2O + ATP + L-Glutamine + fgam → ADP + Phosphate + L-Glutamate + H+ + fpram  (cytosol)

330. ijo1366_ECOLI_502_GLNS
   ATP + L-Glutamate + NH3 → ADP + Phosphate + L-Glutamine + H+  (cytosol)

331. ijo1366_ECOLI_819_IG3PS
   L-Glutamine + prlp → L-Glutamate + H+ + eig3p + aicar  (cytosol)

332. ijo1366_ECOLI_729_IGPDH
   eig3p → H2O + imacp  (cytosol)

333. ijo1366_ECOLI_818_GLUPRT
   H2O + L-Glutamine + PRPP → PPi + L-Glutamate + 5-Phosphoribosylamine  (cytosol)

334. ijo1366_ECOLI_498_GMPS2
   H2O + ATP + L-Glutamine + xmp → PPi + AMP + L-Glutamate + 2 H+ + GMP  (cytosol)

335. ijo1366_ECOLI_850_GMPR
   NADPH + 2 H+ + GMP → NADP + imp + NH3  (cytosol)

336. ijo1366_ECOLI_945_IMPD
   H2O + NAD + imp → NADH + H+ + xmp  (cytosol)

337. ijo1366_ECOLI_946_IMPC
   H2O + imp ⇌ fprica  (cytosol)

338. ijo1366_ECOLI_497_CTPS2
   H2O + ATP + L-Glutamine + UTP → ADP + Phosphate + L-Glutamate + CTP + 2 H+  (cytosol)

339. ijo1366_ECOLI_644_DASYN160
   CTP + H+ + 1,2-dihexadecanoyl-sn-glycerol 3-phosphate → PPi + CDP-1,2-dihexadecanoylglycerol  (cytosol)

340. ijo1366_ECOLI_601_PSSA160
   L-Serine + CDP-1,2-dihexadecanoylglycerol → CMP + H+ + Phosphatidylserine (dihexadecanoyl, n-C16:0)  (cytosol)

341. ijo1366_ECOLI_928_PSD160
   H+ + Phosphatidylserine (dihexadecanoyl, n-C16:0) → CO2 + Phosphatidylethanolamine (dihexadecanoyl, n-C16:0)  (cytosol)

342. ijo1366_ECOLI_451_NDPK3
   ATP + cdp ⇌ ADP + CTP  (cytosol)

343. ijo1366_ECOLI_642_DASYN140
   CTP + H+ + 1,2-ditetradecanoyl-sn-glycerol 3-phosphate → PPi + CDP-1,2-ditetradecanoylglycerol  (cytosol)

344. ijo1366_ECOLI_613_PSSA140
   L-Serine + CDP-1,2-ditetradecanoylglycerol → CMP + H+ + Phosphatidylserine (ditetradecanoyl, n-C14:0)  (cytosol)

345. ijo1366_ECOLI_648_NTP5
   H2O + CTP → Phosphate + H+ + cdp  (cytosol)

346. CTP:D-fructose-6-phosphate 1-phosphotransferase (R00767)
   CTP + D-fructose-6-phosphate ⇌ cdp + D-fructose-1,6-bisphosphate  (cytosol)

347. ADP:D-fructose-6-phosphate 1-phosphotransferase (R05805)
   ADP + D-fructose-6-phosphate ⇌ AMP + D-fructose-1,6-bisphosphate  (cytosol)

348. ITP:D-fructose-6-phosphate 1-phosphotransferase (R00770)
   ITP + D-fructose-6-phosphate ⇌ IDP + D-fructose-1,6-bisphosphate  (cytosol)

349. ijo1366_ECOLI_403_ADK4
   AMP + ITP ⇌ ADP + IDP  (cytosol)

350. ITP:D-hexose 6-phosphotransferase (R01964)
   ITP + gam ⇌ IDP + gam6p  (cytosol)

351. ITP:D-hexose 6-phosphotransferase (R00876)
   ITP + fru ⇌ D-fructose-6-phosphate + IDP  (cytosol)

352. ijo1366_ECOLI_482_PFK
   ATP + D-fructose-6-phosphate → ADP + H+ + D-fructose-1,6-bisphosphate  (cytosol)

353. ijo1366_ECOLI_753_FBA
   D-fructose-1,6-bisphosphate ⇌ Glycerone-phosphate + DL-Glyceraldehyde 3-phosphate  (cytosol)

354. ijo1366_ECOLI_689_TPI
   Glycerone-phosphate ⇌ DL-Glyceraldehyde 3-phosphate  (cytosol)

355. ECOLI_778_TALA
   C00281 + DL-Glyceraldehyde 3-phosphate ⇌ D-fructose-6-phosphate + D-Erythrose4-phosphate  (cytosol)

356. ijo1366_ECOLI_787_PGI
   D-glucose-6-phosphate ⇌ D-fructose-6-phosphate  (cytosol)

357. ijo1366_ECOLI_734_GF6PTA
   L-Glutamine + D-fructose-6-phosphate → L-Glutamate + gam6p  (cytosol)

358. ijo1366_ECOLI_795_PGAMT
   gam1p ⇌ gam6p  (cytosol)

359. ijo1366_ECOLI_726_E4PD
   H2O + NAD + D-Erythrose4-phosphate ⇌ NADH + 2 H+ + 4per  (cytosol)

360. ijo1366_ECOLI_258_PERD
   NAD + 4per ⇌ NADH + H+ + ohpb  (cytosol)

361. ijo1366_ECOLI_727_DDPA
   H2O + Phosphoenolpyruvate + D-Erythrose4-phosphate → Phosphate + 2dda7p  (cytosol)

362. ijo1366_ECOLI_126_DHQS
   2dda7p → Phosphate + 3dhq  (cytosol)

363. ijo1366_ECOLI_183_DHQTi
   3dhq → H2O + 3dhsk  (cytosol)

364. ijo1366_ECOLI_184_SHK3Dr
   NADPH + H+ + 3dhsk ⇌ NADP + skm  (cytosol)

365. ijo1366_ECOLI_561_SHKK
   ATP + skm → ADP + H+ + skm5p  (cytosol)

366. ijo1366_ECOLI_776_DXPS
   Pyruvate + H+ + DL-Glyceraldehyde 3-phosphate → CO2 + dxyl5p  (cytosol)

367. ijo1366_ECOLI_725_PDX5PS
   NAD + 4-(Phosphonooxy)-threonine + dxyl5p → 2 H2O + NADH + Phosphate + CO2 + H+ + pdx5p  (cytosol)

368. ijo1366_ECOLI_1101_PDX5PO2
   NAD + pdx5p → NADH + Pyridoxal phosphate + H+  (cytosol)

369. ECOLI_462_THZPSN
   ATP + L-Tyrosine + L-Cysteine + dxyl5p → 4hba + H2O + CO2 + PPi + AMP + L-Alanine + H+ + 4mpetz  (cytosol)

370. ijo1366_ECOLI_385_ALAR
   L-Alanine ⇌ D-Alanine  (cytosol)

371. ijo1366_ECOLI_379_DAAD
   H2O + FAD + D-Alanine → Pyruvate + NH3 + fadh2  (cytosol)

372. ijo1366_ECOLI_528_PPS
   H2O + ATP + Pyruvate → Phosphate + AMP + Phosphoenolpyruvate + 2 H+  (cytosol)

373. ijo1366_ECOLI_631_PPC
   H2O + CO2 + Phosphoenolpyruvate → Phosphate + Oxaloacetate + H+  (cytosol)

374. ijo1366_ECOLI_1119_UAGCVT
   uacgam + Phosphoenolpyruvate → Phosphate + uaccg  (cytosol)

375. ijo1366_ECOLI_920_UAPGR
   NADPH + H+ + uaccg → NADP + uamr  (cytosol)

376. ijo1366_ECOLI_382_UAMAS
   ATP + L-Alanine + uamr → ADP + Phosphate + H+ + uama  (cytosol)

377. ijo1366_ECOLI_500_UAMAGS
   ATP + glu-D + uama → ADP + Phosphate + H+ + uamag  (cytosol)

378. ijo1366_ECOLI_79_UAAGDS
   ATP + 26dap-M + uamag → ADP + Phosphate + H+ + ugmd  (cytosol)

379. ijo1366_ECOLI_386_UGMDDS
   ATP + alaala + ugmd → ADP + Phosphate + H+ + UDP-N-acetylmuramoyl-L-Ala-D-gamma-Glu-6-carboxy-L-Lys-(D-Ala)2  (cytosol)

380. ijo1366_ECOLI_1161_PAPPT3
   Undecaprenylphosphate + UDP-N-acetylmuramoyl-L-Ala-D-gamma-Glu-6-carboxy-L-Lys-(D-Ala)2 → ump + uagmda  (cytosol)

381. ijo1366_ECOLI_571_UMPK
   ATP + ump ⇌ ADP + udp  (cytosol)

382. ijo1366_ECOLI_1156_UAGPT3
   uacgam + uagmda → udp + H+ + uaagmda  (cytosol)

383. ijo1366_ECOLI_419_KDOPS
   H2O + Phosphoenolpyruvate + ara5p → Phosphate + kdo8p  (cytosol)

384. ijo1366_ECOLI_950_KDOPP
   H2O + kdo8p → Phosphate + KDO  (cytosol)

385. ijo1366_ECOLI_650_KDOCT2
   CTP + KDO → PPi + ckdo  (cytosol)

386. ijo1366_ECOLI_626_MOAT2
   kdolipid4 + ckdo → CMP + H+ + kdo2lipid4  (cytosol)

387. ijo1366_ECOLI_1047_EDTXS3
   kdo2lipid4 + Cis-hexadec-9-enoyl-[acyl-carrier protein] (n-C16:1) → ACP + KDO(2)-lipid IV(A) with palmitoleoyl  (cytosol)

388. ijo1366_ECOLI_627_MOAT
   ckdo + 2,3,2'3'-Tetrakis(beta-hydroxymyristoyl)-D-glucosaminyl-1,6-beta-D-glucosamine 1,4'-bisphosphate → CMP + H+ + kdolipid4  (cytosol)

389. 3-Deoxy-D-manno-octulosonate D-arabinose-lyase (R01576)
   KDO ⇌ Pyruvate + D-Arabinose  (cytosol)

390. 2-amino-4-ketopentanoate thiolase (R00399)
   Acetyl-CoA + D-Alanine ⇌ CoA + 2-Amino-4-oxopentanoate  (cytosol)

391. ijo1366_ECOLI_5_ALAALAr
   ATP + 2 D-Alanine ⇌ ADP + Phosphate + H+ + alaala  (cytosol)

392. ECOLI_383_AOXSr
   L-Alanine + H+ + Pimeloyl-CoA ⇌ CoA + CO2 + 8aonn  (cytosol)

393. ijo1366_ECOLI_724_DXPRIi
   NADPH + H+ + dxyl5p → NADP + 2me4p  (cytosol)

394. ijo1366_ECOLI_156_MEPCT
   CTP + H+ + 2me4p → PPi + 4c2me  (cytosol)

395. ijo1366_ECOLI_252_CDPMEK
   ATP + 4c2me → 2-phospho-4-(cytidine 5'-diphospho)-2-C-methyl-D-erythritol + ADP + H+  (cytosol)

396. ijo1366_ECOLI_171_MECDPS
   2-phospho-4-(cytidine 5'-diphospho)-2-C-methyl-D-erythritol → CMP + 2mecdp  (cytosol)

397. 2C-methyl-D-erythritol 2,4 cyclodiphosphate dehydratase (ijo1366_MECDPDH5)
   H+ + 2 flxr + 2mecdp → H2O + 2 flxso + h2mb4p  (cytosol)

398. ITP:D-hexose 6-phosphotransferase (R02867)
   ITP + sbt-D ⇌ IDP + sbt6p  (cytosol)

399. ijo1366_ECOLI_645_DASYN161
   CTP + H+ + 1,2-dihexadec-9-enoyl-sn-glycerol 3-phosphate → PPi + CDP-1,2-dihexadec-9-enoylglycerol  (cytosol)

400. ijo1366_ECOLI_598_PSSA161
   L-Serine + CDP-1,2-dihexadec-9-enoylglycerol → CMP + H+ + Phosphatidylserine (dihexadec-9-enoyl, n-C16:1)  (cytosol)

401. ijo1366_ECOLI_929_PSD161
   H+ + Phosphatidylserine (dihexadec-9-enoyl, n-C16:1) → CO2 + Phosphatidylethanolamine (dihexadec-9enoyl, n-C16:1)  (cytosol)

402. ECOLI_640_RNTR3c
   CTP + flxr → H2O + dCTP + flxso  (cytosol)

403. ijo1366_ECOLI_488_PRAIS
   ATP + fpram → ADP + Phosphate + 2 H+ + air  (cytosol)

404. ijo1366_ECOLI_364_AMPMS2
   H2O + NAD + air → NADH + 2 for + 3 H+ + 4ampm  (cytosol)

405. ijo1366_ECOLI_251_PMPK
   ATP + 4ampm → ADP + 2mahmp  (cytosol)

406. ijo1366_ECOLI_153_2MAHMP
   H2O + 2mahmp → Phosphate + H+ + 4ampm  (cytosol)

407. Guanidinoacetate amidohydrolase (R00775)
   H2O + Glycocyamine ⇌ Glycine + urea  (cytosol)

408. D-threonine acetaldehyde-lyase (glycine-forming) (R08195)
   D-Threonine ⇌ Glycine + Acetaldehyde  (cytosol)

409. ijo1366_ECOLI_32_MTHFR2
   NADH + 2 H+ + 5-10-Methylenetetrahydrofolate → NAD + 5mthf  (cytosol)

410. ijo1366_ECOLI_274_METS
   Homocysteine + 5mthf → L-Methionine + H+ + Tetrahydrofolate  (cytosol)

411. ijo1366_ECOLI_136_DPR
   NADPH + H+ + 2dhp → NADP + pant-R  (cytosol)

412. ijo1366_ECOLI_378_PANTS
   ATP + ala-B + pant-R → PPi + AMP + H+ + pnto-R  (cytosol)

413. ijo1366_ECOLI_545_PNTK
   ATP + pnto-R → ADP + H+ + 4-phosphopantothenate  (cytosol)

414. Citramalyl-CoA hydro-lyase (R02490)
   Citramalyl-CoA ⇌ H2O + Itaconyl-CoA  (cytosol)

415. ijo1366_ECOLI_937_HISTP
   H2O + hisp → Phosphate + histd  (cytosol)

416. ijo1366_ECOLI_938_HISTD
   H2O + 2 NAD + histd → 2 NADH + 3 H+ + L-Histidine  (cytosol)

417. 4-(phosphonooxy)threonine:NAD oxidoreductase (R05837)
   NAD + 4-(Phosphonooxy)-threonine ⇌ NADH + CO2 + H+ + 3-Amino-2-oxopropyl phosphate  (cytosol)

418. ijo1366_ECOLI_219_IPPS
   H2O + Acetyl-CoA + 3mob → CoA + H+ + 3c3hmp  (cytosol)

419. ijo1366_ECOLI_150_IPPMIb
   H2O + 2ippm ⇌ 3c3hmp  (cytosol)

420. ijo1366_ECOLI_619_CHORM
   chor → pphn  (cytosol)

421. ijo1366_ECOLI_924_PPNDH
   H+ + pphn → H2O + CO2 + phpyr  (cytosol)

422. ijo1366_ECOLI_1012_HYPOE
   H2O + pyam5p → Phosphate + pydam  (cytosol)

423. ISC [2Fe-2S] Synthesis II (ijo1366_I2FE2SS2)
   2 Fe2+ + fadh2 + 2 IscS with bound sulfur + IscU with bound [2Fe-2S] cluster → FAD + 6 H+ + 2 IscS sulfur acceptor protein + IscU with two bound [2Fe-2S] clusters  (cytosol)

424. ISC [4Fe-4S] Reduction (ijo1366_I4FE4SR)
   2 H+ + fadh2 + IscU with two bound [2Fe-2S] clusters → FAD + IscU with bound [4Fe-4S] cluster  (cytosol)

425. ISC [4Fe-4S] Transfer (ijo1366_I4FE4ST)
   4 H+ + IscU with bound [4Fe-4S] cluster → [4Fe-4S] iron-sulfur cluster + IscU scaffold protein  (cytosol)

426. ISC [2Fe-2S] Synthesis (ijo1366_I2FE2SS)
   2 Fe2+ + fadh2 + 2 IscS with bound sulfur + IscU scaffold protein → FAD + 6 H+ + 2 IscS sulfur acceptor protein + IscU with bound [2Fe-2S] cluster  (cytosol)

427. ISC [2Fe-2S] Transfer (ijo1366_I2FE2ST)
   4 H+ + IscU with bound [2Fe-2S] cluster → [2Fe-2S] iron-sulfur cluster + IscU scaffold protein  (cytosol)

428. MoaD sulfuration (nadh, assumed) (ijo1366_MOADSUx)
   NADH + IscS with bound sulfur + MoaD Protein with bound AMP → NAD + AMP + IscS sulfur acceptor protein + MoaD Protein with thiocarboxylate  (cytosol)

429. Molybdopterin synthase (ijo1366_MPTS)
   Cyclic pyranopterin monophosphate; C18239 + cu2 + 2 MoaD Protein with thiocarboxylate → 5 H+ + 2 MoaD Protein with carboxylate + Molybdopterin; C05924  (cytosol)

430. Molybdopterin synthase sulfurylase (ijo1366_MPTSS)
   ATP + H+ + MoaD Protein with carboxylate → PPi + MoaD Protein with bound AMP  (cytosol)

431. Molybdopterin adenylyltransferase (ijo1366_MPTAT)
   ATP + H+ + Molybdopterin; C05924 → PPi + Adenylated molybdopterin  (cytosol)

432. Molybdenum cofactor synthase (ijo1366_MOCOS)
   2 H+ + Molybdate + Adenylated molybdopterin → H2O + AMP + cu2 + Molybdenum cofactor; C18237  (cytosol)

433. Bis-molybdenum cofactor synthase (ijo1366_BMOCOS)
   Molybdenum cofactor; C18237 + Adenylated molybdopterin → AMP + Bis-molybdenum cofactor + cu2  (cytosol)

434. Bis-molybdopterin guanine dinucleotide synthase (single GDP) (ijo1366_BMOGDS1)
   GTP + H+ + Bis-molybdenum cofactor → PPi + Bis-molybdopterin mono-guanine dinucleotide  (cytosol)

435. Bis-molybdopterin guanine dinucleotide synthase (ijo1366_BMOGDS2)
   GTP + H+ + Bis-molybdopterin mono-guanine dinucleotide → PPi + Bis-molybdopterin guanine dinucleotide  (cytosol)

436. Malonyl-CoA methyltransferase (ijo1366_MALCOAMT)
   S-Adenosyl-L-methionine + Malonyl-CoA → S-Adenosyl-homocysteine + Malonyl-CoA methyl ester  (cytosol)

437. 3-Oxo-glutaryl-[ACP] methyl ester synthase (ijo1366_OGMEACPS)
   H+ + Malonyl-acyl-carrierprotein- + Malonyl-CoA methyl ester → CoA + CO2 + 3-Oxo-glutaryl-[acyl-carrier protein] methyl ester  (cytosol)

438. 3-Oxo-glutaryl-[ACP] methyl ester reductase (ijo1366_OGMEACPR)
   NADPH + H+ + 3-Oxo-glutaryl-[acyl-carrier protein] methyl ester → NADP + 3-Hydroxyglutaryl-[acyl-carrier protein] methyl ester  (cytosol)

439. 3-Oxo-glutaryl-[ACP] methyl ester dehydratase (ijo1366_OGMEACPD)
   3-Hydroxyglutaryl-[acyl-carrier protein] methyl ester → H2O + Enoylglutaryl-[acyl-carrier protein] methyl ester  (cytosol)

440. Enoylglutaryl-[ACP] methyl ester reductase (ijo1366_EGMEACPR)
   NADPH + H+ + Enoylglutaryl-[acyl-carrier protein] methyl ester → NADP + Glutaryl-[acyl-carrier protein] methyl ester  (cytosol)

441. ijo1366_ECOLI_162_OHPHM
   S-Adenosyl-L-methionine + 2-Octaprenyl-6-hydroxyphenol → S-Adenosyl-homocysteine + H+ + 2-Octaprenyl-6-methoxyphenol  (cytosol)

442. Biotin:CoA ligase (AMP-forming) (R01075)
   ATP + CoA + btn ⇌ PPi + AMP + Biotinyl-CoA  (cytosol)

443. ijo1366_ECOLI_881_3OAS160
   H+ + Malonyl-acyl-carrierprotein- + myrsACP → CO2 + ACP + 3opalmACP  (cytosol)

444. ijo1366_ECOLI_238_3OAR160
   NADPH + H+ + 3opalmACP ⇌ NADP + 3hpalmACP  (cytosol)

445. ijo1366_ECOLI_213_3HAD160
   3hpalmACP → H2O + tpalm2eACP  (cytosol)

446. ijo1366_ECOLI_918_EAR160y
   NADPH + H+ + tpalm2eACP → NADP + palmACP  (cytosol)

447. ijo1366_ECOLI_57_AGPAT160
   1-hexadecanoyl-sn-glycerol 3-phosphate + palmACP → ACP + 1,2-dihexadecanoyl-sn-glycerol 3-phosphate  (cytosol)

448. ijo1366_ECOLI_992_FA160ACPHi
   H2O + palmACP → H+ + ACP + hdca  (cytosol)

449. ijo1366_ECOLI_111_2AGPGAT160
   2-Acyl-sn-glycero-3-phosphoglycerol (n-C16:0) + ATP + hdca → PPi + AMP + Phosphatidylglycerol (dihexadecanoyl, n-C16:0)  (cytosol)

450. ijo1366_ECOLI_883_3OAS180
   H+ + Malonyl-acyl-carrierprotein- + palmACP → 3-Oxooctadecanoyl-[acyl-carrier protein] + CO2 + ACP  (cytosol)

451. Acyl-(acyl carrier protein):phosphate acyltransferase (C16:0) (ijo1366_ACPPAT160)
   Phosphate + H+ + palmACP → ACP + Hexadecanoyl-phosphate (n-C16:0)  (cytosol)

452. Acyl-phosphate:glycerol-3-phosphate acyltransferase (C16:0) (ijo1366_APG3PAT160)
   Glycerol-3-phosphate + Hexadecanoyl-phosphate (n-C16:0) → 1-hexadecanoyl-sn-glycerol 3-phosphate + Phosphate + H+  (cytosol)

453. ijo1366_ECOLI_874_3OAS80
   H+ + Malonyl-acyl-carrierprotein- + Hexanoyl-ACP → CO2 + ACP + 3-oxooctanoyl-acp  (cytosol)

454. ijo1366_ECOLI_235_3OAR80
   NADPH + H+ + 3-oxooctanoyl-acp ⇌ NADP + 3hoctACP  (cytosol)

455. ijo1366_ECOLI_210_3HAD80
   3hoctACP → H2O + toct2eACP  (cytosol)

456. ijo1366_ECOLI_903_EAR80x
   NADH + H+ + toct2eACP → NAD + ocACP  (cytosol)

457. ijo1366_ECOLI_882_3OAS100
   H+ + Malonyl-acyl-carrierprotein- + ocACP → CO2 + ACP + 3-oxodecanoyl-acp  (cytosol)

458. ijo1366_ECOLI_229_3OAR100
   NADPH + H+ + 3-oxodecanoyl-acp ⇌ NADP + (R)-3-Hydroxydecanoyl-[acyl-carrier protein]  (cytosol)

459. ijo1366_ECOLI_198_3HAD100
   (R)-3-Hydroxydecanoyl-[acyl-carrier protein] → H2O + tdec2eACP  (cytosol)

460. ijo1366_ECOLI_1151_T2DECAI
   tdec2eACP ⇌ Cis-dec-3-enoyl-[acyl-carrier protein] (n-C10:1)  (cytosol)

461. ijo1366_ECOLI_590_3OAS121
   H+ + Malonyl-acyl-carrierprotein- + Cis-dec-3-enoyl-[acyl-carrier protein] (n-C10:1) → 3-oxo-cis-dodec-5-enoyl-[acyl-carrier protein] + CO2 + ACP  (cytosol)

462. ijo1366_ECOLI_222_3OAR121
   3-oxo-cis-dodec-5-enoyl-[acyl-carrier protein] + NADPH + H+ → (R)-3-hydroxy-cis-dodec-5-enoyl-[acyl-carrier protein] + NADP  (cytosol)

463. ijo1366_ECOLI_188_3HAD121
   (R)-3-hydroxy-cis-dodec-5-enoyl-[acyl-carrier protein] → H2O + Trans-3-cis-5-dodecenoyl-[acyl-carrier protein]  (cytosol)

464. ijo1366_ECOLI_896_EAR121x
   NADH + H+ + Trans-3-cis-5-dodecenoyl-[acyl-carrier protein] → NAD + Cis-dodec-5-enoyl-[acyl-carrier protein] (n-C12:1)  (cytosol)

465. ijo1366_ECOLI_589_3OAS141
   H+ + Malonyl-acyl-carrierprotein- + Cis-dodec-5-enoyl-[acyl-carrier protein] (n-C12:1) → 3-oxo-cis-myristol-7-eoyl-[acyl-carrier protein] + CO2 + ACP  (cytosol)

466. ijo1366_ECOLI_223_3OAR141
   3-oxo-cis-myristol-7-eoyl-[acyl-carrier protein] + NADPH + H+ → (R)-3-hydroxy-cis-myristol-7-eoyl-[acyl-carrier protein] + NADP  (cytosol)

467. ijo1366_ECOLI_190_3HAD141
   (R)-3-hydroxy-cis-myristol-7-eoyl-[acyl-carrier protein] → H2O + Trans-3-cis-7-myristoleoyl-[acyl-carrier protein]  (cytosol)

468. ijo1366_ECOLI_897_EAR141x
   NADH + H+ + Trans-3-cis-7-myristoleoyl-[acyl-carrier protein] → NAD + Cis-tetradec-7-enoyl-[acyl-carrier protein] (n-C14:1)  (cytosol)